Pathway: Cysteine and methionine metabolism - Psychrobacillus sp. INOP01
KEGG pathway psyb00270
Organism: Psychrobacillus sp. INOP01 (Prokaryotes > Bacteria > Bacilli > Psychrobacillus)
Projected from a reference pathway through KEGG orthologs, so not all of it need apply to this organism.
Class: Metabolism > Amino acid metabolism

[Methionine salvage pathway (module M00034, complete in this genome)]
(1) L-Methionine => S-Adenosyl-L-methionine. Orthophosphate + Diphosphate + S-Adenosyl-L-methionine <=> ATP + L-Methionine + H2O (R00177, EC 2.5.1.6). Catalysed by S-adenosylmethionine synthetase: metK (KD050_03920).
(2) S-Adenosyl-L-methionine => S-Adenosylmethioninamine. S-Adenosyl-L-methionine + H+ <=> S-Adenosylmethioninamine + CO2 (R00178, EC 4.1.1.50). Catalysed by S-adenosylmethionine decarboxylase: KD050_03245.
(3) S-Adenosylmethioninamine => 5'-Methylthioadenosine. S-Adenosylmethioninamine + Putrescine <=> 5'-Methylthioadenosine + Spermidine (R01920, EC 2.5.1.16). Catalysed by spermidine synthase: speE (KD050_14255).
(4) 5'-Methylthioadenosine => 5-Methylthio-D-ribose. 5'-Methylthioadenosine + H2O <=> Adenine + 5-Methylthio-D-ribose (R01401, EC 3.2.2.9). Catalysed by adenosylhomocysteine nucleosidase: mtnN (KD050_02475), KD050_03485.
(5) 5-Methylthio-D-ribose => S-Methyl-5-thio-D-ribose 1-phosphate. ATP + 5-Methylthio-D-ribose <=> ADP + S-Methyl-5-thio-D-ribose 1-phosphate (R04143, EC 2.7.1.100). Catalysed by 5-methylthioribose kinase: KD050_10510.
* Alternative to steps 4-5: 5'-Methylthioadenosine => S-Methyl-5-thio-D-ribose 1-phosphate. 5'-Methylthioadenosine + Orthophosphate <=> Adenine + S-Methyl-5-thio-D-ribose 1-phosphate (R01402, EC 2.4.2.28). Catalysed by purine-nucleoside/S-methyl-5'-thioadenosine phosphorylase / adenosine deaminase: pgeF (KD050_10585).
(6) S-Methyl-5-thio-D-ribose 1-phosphate <=> S-Methyl-5-thio-D-ribulose 1-phosphate (R04420, EC 5.3.1.23). Catalysed by methylthioribose-1-phosphate isomerase: mtnA (KD050_10505).
(7) S-Methyl-5-thio-D-ribulose 1-phosphate => 2,3-Diketo-5-methylthiopentyl-1-phosphate. S-Methyl-5-thio-D-ribulose 1-phosphate <=> 2,3-Diketo-5-methylthiopentyl-1-phosphate + H2O (R07392, EC 4.2.1.109). Catalysed by methylthioribulose-1-phosphate dehydratase: KD050_10525.
(8) 2,3-Diketo-5-methylthiopentyl-1-phosphate <=> 2-Hydroxy-3-keto-5-methylthiopentenyl-1-phosphate (R07393, EC 5.3.2.5). Catalysed by 2,3-diketo-5-methylthiopentyl-1-phosphate enolase: mtnW (KD050_10515).
(9) 2-Hydroxy-3-keto-5-methylthiopentenyl-1-phosphate => 1,2-Dihydroxy-5-(methylthio)pent-1-en-3-one. 2-Hydroxy-3-keto-5-methylthiopentenyl-1-phosphate + H2O <=> 1,2-Dihydroxy-5-(methylthio)pent-1-en-3-one + Orthophosphate (R07394, EC 3.1.3.87). Catalysed by 2-hydroxy-3-keto-5-methylthiopentenyl-1-phosphate phosphatase: KD050_10520.
(10) 1,2-Dihydroxy-5-(methylthio)pent-1-en-3-one => 4-Methylthio-2-oxobutanoic acid. 1,2-Dihydroxy-5-(methylthio)pent-1-en-3-one + Oxygen <=> 4-Methylthio-2-oxobutanoic acid + Formate (R07364, EC 1.13.11.54). Catalysed by 1,2-dihydroxy-3-keto-5-methylthiopentene dioxygenase: KD050_10530.
(11) 4-Methylthio-2-oxobutanoic acid <=> L-Methionine. L-Glutamine + 4-Methylthio-2-oxobutanoic acid <=> 2-Oxoglutaramate + L-Methionine (R12507, EC 2.6.1.117). Catalysed by L-glutamine---4-(methylsulfanyl)-2-oxobutanoate aminotransferase: KD050_19990.

[Methionine biosynthesis, aspartate => homoserine => methionine (module M00017, complete in this genome)]
(1) L-Aspartate => 4-Phospho-L-aspartate. ATP + L-Aspartate <=> ADP + 4-Phospho-L-aspartate (R00480, EC 2.7.2.4). Catalysed by aspartate kinase: KD050_03025, KD050_06290, KD050_17015.
(2) 4-Phospho-L-aspartate => L-Aspartate 4-semialdehyde. L-Aspartate 4-semialdehyde + Orthophosphate + NADP+ <=> 4-Phospho-L-aspartate + NADPH + H+ (R02291, EC 1.2.1.11). Catalysed by aspartate-semialdehyde dehydrogenase: KD050_17890.
(3) L-Aspartate 4-semialdehyde <=> L-Homoserine. L-Homoserine + NAD+ <=> L-Aspartate 4-semialdehyde + NADH + H+ (R01773, EC 1.1.1.3). Catalysed by homoserine dehydrogenase: KD050_11915. Alternatively: L-Homoserine + NADP+ <=> L-Aspartate 4-semialdehyde + NADPH + H+ (R01775, EC 1.1.1.3). Catalysed by homoserine dehydrogenase: KD050_11915.
(4) L-Homoserine <=> O-Succinyl-L-homoserine. Succinyl-CoA + L-Homoserine <=> CoA + O-Succinyl-L-homoserine (R01777, EC 2.3.1.46). Catalysed by homoserine O-succinyltransferase/O-acetyltransferase: metA (KD050_20520).
(5) O-Succinyl-L-homoserine => L-Cystathionine. O-Succinyl-L-homoserine + L-Cysteine <=> L-Cystathionine + Succinate (R03260, EC 2.5.1.48). Catalysed by cystathionine gamma-synthase: KD050_13720.
(6) From the product of step 3: L-Homoserine => O-Phospho-L-homoserine. ATP + L-Homoserine <=> ADP + O-Phospho-L-homoserine (R01771, EC 2.7.1.39). Catalysed by homoserine kinase: KD050_08555.
(7) O-Phospho-L-homoserine => L-Cystathionine. Reaction R13363. No gene is listed for this step.
(8) L-Cystathionine => L-Homocysteine. L-Cystathionine + H2O <=> L-Homocysteine + Ammonia + Pyruvate (R01286, EC 4.4.1.13). Catalysed by cysteine-S-conjugate beta-lyase: metC (KD050_13715); cysteine-S-conjugate beta-lyase: KD050_04215.
(9) L-Homocysteine => L-Methionine. 5-Methyltetrahydrofolate + L-Homocysteine <=> Tetrahydrofolate + L-Methionine (R00946, EC 2.1.1.13). Catalysed by 5-methyltetrahydrofolate--homocysteine methyltransferase: metH (KD050_07070); methionine synthase / methylenetetrahydrofolate reductase (NADH): KD050_07075.

[Cysteine biosynthesis, methionine => cysteine (module M00609, complete in this genome)]
(1) L-Methionine => S-Adenosyl-L-methionine. Reaction R00177 (metK), as in step 1 of module M00034.
(2) S-Adenosyl-L-methionine <=> S-Adenosyl-L-homocysteine (R10404, EC 2.1.1.-). Catalysed by putative AdoMet-dependent methyltransferase: KD050_05325.
(3) S-Adenosyl-L-homocysteine => S-Ribosyl-L-homocysteine. S-Adenosyl-L-homocysteine + H2O <=> S-Ribosyl-L-homocysteine + Adenine (R00194, EC 3.2.2.9). Catalysed by adenosylhomocysteine nucleosidase: mtnN, KD050_03485.
(4) S-Ribosyl-L-homocysteine => L-Homocysteine. S-Ribosyl-L-homocysteine <=> (S)-4,5-Dihydroxypentane-2,3-dione + L-Homocysteine (R01291, EC 4.4.1.21). Catalysed by S-ribosylhomocysteine lyase: KD050_05320.
(5) L-Homocysteine => L-Cystathionine. O-Acetyl-L-serine + L-Homocysteine <=> L-Cystathionine + Acetate (R10305, EC 2.5.1.134). Catalysed by cystathionine beta-synthase (O-acetyl-L-serine): KD050_05315.
(6) L-Cystathionine <=> L-Cysteine. L-Cystathionine + H2O <=> L-Cysteine + Ammonia + 2-Oxobutanoate (R01001, EC 4.4.1.1). Catalysed by cystathionine gamma-lyase / homocysteine desulfhydrase: KD050_05310.

[Cysteine biosynthesis, serine => cysteine (module M00021, complete in this genome)]
(1) L-Serine <=> O-Acetyl-L-serine. L-Serine + Acetyl-CoA <=> O-Acetyl-L-serine + CoA (R00586, EC 2.3.1.30). Catalysed by serine O-acetyltransferase: cysE (KD050_10050).
(2) O-Acetyl-L-serine + Hydrogen sulfide => L-Cysteine. O-Acetyl-L-serine + Hydrogen sulfide <=> L-Cysteine + Acetate (R00897, EC 2.5.1.47). Catalysed by cysteine synthase: KD050_09515, cysK (KD050_11290).

[Further reactions]
* S-Adenosyl-L-methionine => S-Adenosyl-L-homocysteine. S-Adenosyl-L-methionine + DNA cytosine <=> S-Adenosyl-L-homocysteine + 5-Methylcytosine in DNA (R04858, EC 2.1.1.37). Catalysed by DNA (cytosine-5)-methyltransferase 1: KD050_04990, KD050_04995.
* L-Methionine => Methanethiol. L-Methionine + H2O <=> Methanethiol + Ammonia + 2-Oxobutanoate (R00654, EC 4.4.1.11). Catalysed by methionine-gamma-lyase: megL (KD050_03520).
* Methanethiol => L-Methionine. O-Acetyl-L-homoserine + Methanethiol <=> L-Methionine + Acetate (R00651, EC 2.5.1.49). Catalysed by O-acetylhomoserine (thiol)-lyase: KD050_11910.
* 1,2-Dihydroxy-5-(methylthio)pent-1-en-3-one => 3-(Methylthio)propanoate. 1,2-Dihydroxy-5-(methylthio)pent-1-en-3-one + Oxygen <=> 3-(Methylthio)propanoate + Formate + CO (R07363, EC 1.13.11.53). Catalysed by 1,2-dihydroxy-3-keto-5-methylthiopentene dioxygenase: KD050_10530.
* L-Homoserine => O-Acetyl-L-homoserine. Acetyl-CoA + L-Homoserine <=> CoA + O-Acetyl-L-homoserine (R01776, EC 2.3.1.31). Catalysed by homoserine O-succinyltransferase/O-acetyltransferase: metA.
* O-Acetyl-L-homoserine => L-Homocysteine. O-Acetyl-L-homoserine + Hydrogen sulfide <=> L-Homocysteine + Acetate (R01287, EC 2.5.1.49). Catalysed by O-acetylhomoserine (thiol)-lyase: KD050_11910.
* O-Acetyl-L-homoserine => L-Homocysteine. O-Acetyl-L-homoserine + Thiosulfate + Thioredoxin + H+ <=> L-Homocysteine + Sulfite + Thioredoxin disulfide + Acetate (R02026). Catalysed by cystathionine gamma-synthase: KD050_13720; O-acetylhomoserine (thiol)-lyase: KD050_11910.
* O-Acetyl-L-homoserine => L-Cystathionine. O-Acetyl-L-homoserine + L-Cysteine <=> L-Cystathionine + Acetate (R03217, EC 2.5.1.48). Catalysed by cystathionine gamma-synthase: KD050_13720.
* O-Succinyl-L-homoserine => 2-Oxobutanoate. O-Succinyl-L-homoserine + H2O <=> 2-Oxobutanoate + Succinate + Ammonia (R00999, EC 2.5.1.48). Catalysed by cystathionine gamma-synthase: KD050_13720.
* 2-Oxobutanoate <=> (S)-2-Aminobutanoate. (S)-2-Aminobutanoate + 2-Oxoglutarate <=> 2-Oxobutanoate + L-Glutamate (R10991, EC 2.6.1.42). Catalysed by branched-chain amino acid aminotransferase: KD050_15810.
* O-Succinyl-L-homoserine => L-Homocysteine. O-Succinyl-L-homoserine + Hydrogen sulfide <=> L-Homocysteine + Succinate (R01288, EC 2.5.1.48). Catalysed by cystathionine gamma-synthase: KD050_13720.
* L-Cysteine <=> Pyruvate. L-Cysteine + H2O <=> Hydrogen sulfide + Pyruvate + Ammonia (R00782, EC 4.4.1.1, 4.4.1.13). Catalysed by cysteine-S-conjugate beta-lyase: metC; cysteine-S-conjugate beta-lyase: KD050_04215; cystathionine gamma-lyase / homocysteine desulfhydrase: KD050_05310.
* Mercaptopyruvate => Pyruvate. Mercaptopyruvate + Thioredoxin <=> Hydrogen sulfide + Pyruvate + Thioredoxin disulfide (R03105, EC 2.8.1.2). Catalysed by thiosulfate/3-mercaptopyruvate sulfurtransferase: KD050_19680.
* L-Cysteine <=> D-Cysteine (R00903, EC 5.1.1.10). Catalysed by amino-acid racemase: KD050_01130.
* L-Cystine => Thiocysteine. L-Cystine + H2O <=> Pyruvate + Ammonia + Thiocysteine (R02408, EC 4.4.1.1, 4.4.1.13). Catalysed by cysteine-S-conjugate beta-lyase: metC; cysteine-S-conjugate beta-lyase: KD050_04215; cystathionine gamma-lyase / homocysteine desulfhydrase: KD050_05310.
* L-Serine => Dehydroalanine. L-Serine <=> Dehydroalanine + H2O (R00590, EC 4.3.1.17). Catalysed by L-serine dehydratase: sdaAB (KD050_17435), sdaAA (KD050_17440).
* O-Phospho-L-serine <=> 3-Phosphonooxypyruvate. O-Phospho-L-serine + 2-Oxoglutarate <=> 3-Phosphonooxypyruvate + L-Glutamate (R04173, EC 2.6.1.52). Catalysed by phosphoserine aminotransferase: serC (KD050_00720).
* 3-Phosphonooxypyruvate <=> 3-Phospho-D-glycerate. 3-Phospho-D-glycerate + NAD+ <=> 3-Phosphonooxypyruvate + NADH + H+ (R01513, EC 1.1.1.95). Catalysed by D-3-phosphoglycerate dehydrogenase / 2-oxoglutarate reductase: serA (KD050_06285).
* O-Phospho-L-serine => L-Cysteine. O-Phospho-L-serine + Hydrogen sulfide <=> L-Cysteine + Orthophosphate (R07274, EC 2.5.1.47). Catalysed by cysteine synthase: KD050_09515, cysK.
* L-Methionine S-oxide => L-Methionine. L-Methionine + Thioredoxin disulfide + H2O <=> L-Methionine S-oxide + Thioredoxin (R02025, EC 1.8.4.14). Catalysed by L-methionine (R)-S-oxide reductase: KD050_03480.
* (2R)-3-Sulfolactate <=> 3-Sulfopyruvate. (2R)-3-Sulfolactate + NAD+ <=> 3-Sulfopyruvate + NADH + H+ (R07136, EC 1.1.1.37). Catalysed by malate dehydrogenase: mdh (KD050_03300), mdh (KD050_10190).

[Modules complete in this genome]
* Cysteine biosynthesis, serine => cysteine (M00021)
* Methionine salvage pathway (M00034)
* Methionine biosynthesis, aspartate => homoserine => methionine (M00017)
* Cysteine biosynthesis, methionine => cysteine (M00609)
